Purine metabolism in Streptococcus pneumoniae (strain 70585)
Subsystem of Path2Models BMID000000140892, a genome-scale metabolic model of Streptococcus pneumoniae (strain 70585). It holds 83 reactions and 91 genes.
The model assigns no subsystems; reactions are grouped by the KEGG pathway of their KEGG reaction, so a group may be only a fragment of its pathway. Arrows are two-way because the pipeline did not curate directions.

1. ATP:pyruvate 2-O-phosphotransferase (MNXR4545_i), EC 2.7.1.40
   pyruvate + ATP <-> H(+) + ADP + phosphoenolpyruvate  (intracellular)
   Genes: SP70585_0936 or SP70585_2030 or MetaCyc_GH4U_920_MONOMER

2. GTP:pyruvate 2-O-phosphotransferase (MNXR59149_i), EC 2.7.1.40
   H(+) + pyruvate + GTP <-> H(+) + GDP(2-) + phosphoenolpyruvate  (intracellular)
   Genes: SP70585_0936 or SP70585_2030

3. 2'-Deoxyguanosine 5'-diphosphate:oxidized-thioredoxin 2'-oxidoreductase (MNXR55888_i), EC 1.17.4.1
   thioredoxin + GDP(2-) <-> thioredoxin disulfide + H2O + dGDP  (intracellular)
   Genes: SP70585_1232 or SP70585_1233

4. ATP:dGMP phosphotransferase (MNXR55214_i), EC 2.7.4.12, 2.7.4.8
   dGDP + ADP <-> ATP + dGMP(2-)  (intracellular)
   Genes: SP70585_1778

5. 2'-Deoxyguanosine 5'-triphosphate diphosphohydrolase (MNXR3894_i), EC 3.5.4.25, 3.6.1.-, 3.6.1.19, 3.6.1.23, 3.6.1.55, 3.6.1.56
   H2O + dGTP(3-) <-> H(+) + diphosphate(3-) + dGMP(2-)  (intracellular)
   Genes: SP70585_1935

6. 5-phosphoribosylamine:diphosphate phospho-alpha-D-ribosyltransferase (glutamate-amidating) (MNXR55597_i), EC 2.4.2.14
   H2O + L-glutamine zwitterion + 5-phosphoribosyl diphosphate <-> diphosphate(3-) + 5-phosphonato-D-ribosylaminium(1-) + L-glutamate  (intracellular)
   Genes: SP70585_0113 or MetaCyc_GH4U_113_MONOMER

7. Xanthosine-5'-phosphate:L-glutamine amido-ligase (AMP-forming) (MNXR32727_i), EC 6.3.4.1, 6.3.5.2
   H2O + 5'-xanthylate(2-) + ATP + L-glutamine zwitterion <-> 2 H(+) + diphosphate(3-) + GMP(3-) + AMP + L-glutamate  (intracellular)
   Genes: SP70585_1485 or MetaCyc_GH4U_1470_MONOMER or MetaCyc_GH4U_2134_MONOMER or MetaCyc_GH4U_1449_MONOMER

8. 5'-Phosphoribosylformylglycinamide:L-glutamine amido-ligase (ADP-forming) (MNXR55855_i), EC 6.3.5.3
   H2O + ATP + L-glutamine zwitterion + N(2)-formyl-N(1)-(5-phospho-D-ribosyl)glycinamide(2-) <-> H(+) + 2-(Formamido)-N1-(5-prime-phosphoribosyl)acetamidine + ADP + L-glutamate + phosphate  (intracellular)
   Genes: SP70585_0112 or MetaCyc_GH4U_112_MONOMER

9. 2-(Formamido)-N1-(5-phosphoribosyl)acetamidine cyclo-ligase (ADP-forming) (MNXR55853_i), EC 6.3.3.1
   H(+) + ATP + 2-(Formamido)-N1-(5-prime-phosphoribosyl)acetamidine <-> H(+) + 5-amino-1-(5-phosphonato-D-ribosyl)imidazol-3-ium + ADP + phosphate  (intracellular)
   Genes: SP70585_0114 or MetaCyc_GH4U_114_MONOMER

10. 5-amino-1-(5-phospho-D-ribosyl)imidazole:carbon-dioxide ligase (ADP-forming) (MNXR590_i), EC 6.3.4.18
   2 H(+) + 5-carboxylatoamino-1-(5-O-phosphonato-D-ribosyl)imidazole(3-) + ADP + phosphate <-> ATP + 5-amino-1-(5-phosphonato-D-ribosyl)imidazol-3-ium + bicarbonate  (intracellular)
   Genes: SP70585_0121 or MetaCyc_GH4U_121_MONOMER

11. 1-(5-phospho-D-ribosyl)-5-amino-4-imidazolecarboxylate carboxy-lyase (MNXR592_i), EC 4.1.1.21
   2 H(+) + 5-amino-1-(5-phosphonato-D-ribosyl)imidazole-4-carboxylate <-> CO(2) + 5-amino-1-(5-phosphonato-D-ribosyl)imidazol-3-ium  (intracellular)
   Genes: MetaCyc_GH4U_120_MONOMER or MetaCyc_GH4U_121_MONOMER

12. ATP:carbamate phosphotransferase (MNXR1064_i), EC 2.7.2.2
   2 H(+) + carbamoyl phosphate(2-) + ADP <-> CO(2) + NH4(+) + ATP  (intracellular)
   Genes: SP70585_2277 or MetaCyc_GH4U_2230_MONOMER

13. R04732 (MNXR56368_i), EC 4.1.1.-
   H(+) + CO(2) + 4-aminoimidazole <-> H(+) + 5-Amino-4-imidazole carboxylate  (intracellular)

14. R04857 (MNXR56136_i), EC 3.5.3.-
   H(+) + H(+) + H2O + 4-ureido-5-imidazole carboxylate <-> CO(2) + NH4(+) + 5-Amino-4-imidazole carboxylate  (intracellular)

15. inosine-5'-phosphate:NADP+ oxidoreductase (aminating) (MNXR2787_i), EC 1.6.6.8, 1.7.1.7
   2 H(+) + GMP(3-) + NADPH <-> IMP(2-) + NH4(+) + NADP(+)  (intracellular)
   Genes: SP70585_1312 or MetaCyc_GH4U_1280_MONOMER

16. IMP:L-aspartate ligase (GDP-forming) (MNXR54990_i), EC 6.3.4.4
   H(+) + IMP(2-) + L-aspartate(1-) + GTP <-> 2 H(+) + GDP(2-) + N(6)-(1,2-dicarboxylatoethyl)-AMP(4-) + phosphate  (intracellular)
   Genes: SP70585_0027 or MetaCyc_GH4U_26_MONOMER

17. N6-(1,2-dicarboxyethyl)AMP AMP-lyase (fumarate-forming) (MNXR514_i), EC 4.3.2.2
   AMP + fumarate(2-) <-> N(6)-(1,2-dicarboxylatoethyl)-AMP(4-)  (intracellular)
   Genes: SP70585_0123 or MetaCyc_GH4U_123_MONOMER

18. ATP:GMP phosphotransferase (MNXR55568_i), EC 2.7.4.8
   H(+) + GMP(3-) + ATP <-> GDP(2-) + ADP  (intracellular)
   Genes: SP70585_1778 or MetaCyc_GH4U_1737_MONOMER

19. polyribonucleotide:phosphate guanylyltransferase (MNXR59154_i), EC 2.7.7.8
   A 3'-phosphopolynucleotide + phosphate <-> GDP(2-) + A 3'-phosphopolynucleotide  (intracellular)
   Genes: SP70585_0652

20. polyribonucleotide:phosphate adenylyltransferase (MNXR59152_i), EC 2.7.7.8
   A 3'-phosphopolynucleotide + phosphate <-> A 3'-phosphopolynucleotide + ADP  (intracellular)
   Genes: SP70585_0652

21. ATP:polynucleotide adenylyltransferase (MNXR59150_i), EC 2.7.7.19, 2.7.7.48, 2.7.7.6
   ATP + A 3'-phosphopolynucleotide <-> diphosphate(3-) + A 3'-phosphopolynucleotide  (intracellular)
   Genes: SP70585_0291 or SP70585_0554 or SP70585_1777 or SP70585_2031 or SP70585_2032

22. GTP:RNA guanylyltransferase (DNA-directed) (MNXR59156_i), EC 2.7.7.48, 2.7.7.6
   A 3'-phosphopolynucleotide + GTP <-> diphosphate(3-) + A 3'-phosphopolynucleotide  (intracellular)
   Genes: SP70585_0291 or SP70585_0554 or SP70585_1777 or SP70585_2031 or SP70585_2032

23. Deoxyadenosine 5'-triphosphate:DNA deoxynucleotidyltransferase (DNA-directed) (MNXR14582_i), EC 2.7.7.7
   diphosphate(3-) + DNA <-> dATP + DNA  (intracellular)
   Genes: SP70585_0002 or SP70585_0092 or SP70585_0332 or SP70585_0808 or SP70585_0903 or SP70585_0934 or SP70585_0974 or SP70585_1034

24. 2'-Deoxyadenosine 5'-triphosphate:oxydized-thioredoxin 2'-oxidoreductase (MNXR4645_i), EC 1.17.4.2
   thioredoxin + ATP <-> thioredoxin disulfide + H2O + dATP  (intracellular)
   Genes: SP70585_0259

25. ATP:dADP phosphotransferase (MNXR55765_i), EC 2.7.4.6
   ATP + dADP <-> dATP + ADP  (intracellular)
   Genes: SP70585_2030 or SP70585_0936 or MetaCyc_GH4U_1987_MONOMER

26. dATP:pyruvate 2-O-phosphotransferase (MNXR59224_i), EC 2.7.1.40
   pyruvate + dATP <-> H(+) + dADP + phosphoenolpyruvate  (intracellular)
   Genes: SP70585_0936 or SP70585_2030

27. 2'-Deoxyadenosine 5'-diphosphate:oxidized-thioredoxin 2'-oxidoreductase (MNXR55886_i), EC 1.17.4.1
   thioredoxin + ADP <-> thioredoxin disulfide + H2O + dADP  (intracellular)
   Genes: SP70585_1232 or SP70585_1233 or MetaCyc_GH4U_1202_MONOMER or MetaCyc_GH4U_1203_MONOMER

28. ATP:dAMP phosphotransferase (MNXR55198_i), EC 2.7.4.11, 2.7.4.3
   dADP + ADP <-> ATP + dAMP  (intracellular)
   Genes: SP70585_0286

29. 2'-Deoxyguanosine 5'-triphosphate:oxydized-thioredoxin 2'-oxidoreductase (MNXR4647_i), EC 1.17.4.2
   thioredoxin + GTP <-> thioredoxin disulfide + H2O + dGTP(3-)  (intracellular)
   Genes: SP70585_0259

30. ATP:dGDP phosphotransferase (MNXR55762_i), EC 2.7.4.6
   H(+) + ATP + dGDP <-> dGTP(3-) + ADP  (intracellular)
   Genes: SP70585_2030 or SP70585_0936 or MetaCyc_GH4U_1987_MONOMER

31. Deoxyguanosine 5'-triphosphate:DNA deoxynucleotidyltransferase (DNA-directed) (MNXR14583_i), EC 2.7.7.7
   diphosphate(3-) + DNA <-> dGTP(3-) + DNA  (intracellular)
   Genes: SP70585_0002 or SP70585_0092 or SP70585_0332 or SP70585_0808 or SP70585_0903 or SP70585_0934 or SP70585_0974 or SP70585_1034

32. dGTP:pyruvate 2-O-phosphotransferase (MNXR59293_i), EC 2.7.1.40
   pyruvate + dGTP(3-) <-> H(+) + dGDP + phosphoenolpyruvate  (intracellular)
   Genes: SP70585_0936 or SP70585_2030

33. dGTP triphosphohydrolase (MNXR3905_i), EC 3.1.5.1
   H2O + dGTP(3-) <-> H(+) + triphosphate(4-) + 2'-deoxyguanosine  (intracellular)
   Genes: MetaCyc_GH4U_1323_MONOMER

34. Deoxyguanosine:orthophosphate ribosyltransferase (MNXR4525_i), EC 2.4.2.1, 2.4.2.4
   guanine + 2-deoxy-alpha-D-ribose 1-phosphate(2-) <-> 2'-deoxyguanosine + phosphate  (intracellular)
   Genes: SP70585_0868 or SP70585_0872 or MetaCyc_GH4U_853_MONOMER or MetaCyc_GH4U_856_MONOMER

35. AMP:diphosphate phospho-D-ribosyltransferase (MNXR54984_i), EC 2.4.2.7, 2.4.2.8
   adenine + 5-phosphoribosyl diphosphate <-> diphosphate(3-) + AMP  (intracellular)
   Genes: SP70585_1618 or MetaCyc_GH4U_1578_MONOMER

36. Xanthosine-5'-phosphate:ammonia ligase (AMP-forming) (MNXR2788_i), EC 6.3.4.1, 6.3.5.2
   2 H(+) + diphosphate(3-) + GMP(3-) + AMP <-> NH4(+) + 5'-xanthylate(2-) + ATP  (intracellular)
   Genes: SP70585_1485 or MetaCyc_GH4U_1449_MONOMER

37. Guanine aminohydrolase (MNXR2844_i), EC 3.5.4.3
   H(+) + H2O + guanine <-> NH4(+) + 9H-xanthine  (intracellular)
   Genes: MetaCyc_GH4U_1362_MONOMER

38. Deoxyadenosine aminohydrolase (MNXR1403_i), EC 3.5.4.17, 3.5.4.4
   H(+) + H2O + 2'-deoxyadenosine <-> NH4(+) + 2'-deoxyinosine  (intracellular)

39. Deoxyinosine:orthophosphate ribosyltransferase (MNXR4527_i), EC 2.4.2.1, 2.4.2.4
   hypoxanthine + 2-deoxy-alpha-D-ribose 1-phosphate(2-) <-> phosphate + 2'-deoxyinosine  (intracellular)
   Genes: SP70585_0868 or SP70585_0872 or MetaCyc_GH4U_853_MONOMER or MetaCyc_GH4U_856_MONOMER

40. Adenosine aminohydrolase (MNXR466_i), EC 3.5.4.4
   H(+) + H2O + adenosine <-> NH4(+) + inosine  (intracellular)

41. inosine:phosphate alpha-D-ribosyltransferase (MNXR4526_i), EC 2.4.2.1, 2.4.2.15, 2.4.2.44
   hypoxanthine + alpha-D-ribose 1-phosphate(2-) <-> inosine + phosphate  (intracellular)
   Genes: SP70585_0868 or SP70585_0872 or MetaCyc_GH4U_853_MONOMER or MetaCyc_GH4U_856_MONOMER

42. Xanthosine:orthophosphate ribosyltransferase (MNXR4528_i), EC 2.4.2.-, 2.4.2.1
   9H-xanthine + alpha-D-ribose 1-phosphate(2-) <-> xanthosine + phosphate  (intracellular)
   Genes: SP70585_0868 or SP70585_0872 or MetaCyc_GH4U_853_MONOMER or MetaCyc_GH4U_856_MONOMER

43. Xanthosine 5'-phosphate phosphohydrolase (MNXR3872_i), EC 3.1.3.5
   H2O + 5'-xanthylate(2-) <-> xanthosine + phosphate  (intracellular)

44. XMP:pyrophosphate phosphoribosyltransferase (MNXR56050_i), EC 2.4.2.22, 2.4.2.8
   9H-xanthine + 5-phosphoribosyl diphosphate <-> diphosphate(3-) + 5'-xanthylate(2-)  (intracellular)
   Genes: SP70585_0012 or SP70585_1901 or MetaCyc_GH4U_1858_MONOMER

45. IMP:diphosphate phospho-D-ribosyltransferase (MNXR55640_i), EC 2.4.2.8
   hypoxanthine + 5-phosphoribosyl diphosphate <-> diphosphate(3-) + IMP(2-)  (intracellular)
   Genes: SP70585_0012 or MetaCyc_GH4U_12_MONOMER

46. IMP:NAD+ oxidoreductase (MNXR3100_i), EC 1.1.1.205
   H(+) + NADH(2-) + 5'-xanthylate(2-) <-> IMP(2-) + H2O + NAD(+)  (intracellular)
   Genes: SP70585_2355 or MetaCyc_GH4U_2308_MONOMER

47. Inosine 5'-triphosphate pyrophosphohydrolase (MNXR3904_i), EC 3.6.1.-, 3.6.1.19, 3.6.1.8
   H2O + ITP(3-) <-> H(+) + diphosphate(3-) + IMP(2-)  (intracellular)
   Genes: SP70585_1935

48. IMP 1,2-hydrolase (decyclizing) (MNXR3099_i), EC 2.1.2.3, 3.5.4.10
   IMP(2-) + H2O <-> 5-formamido-1-(5-phospho-D-ribosyl)imidazole-4-carboxamide(2-)  (intracellular)
   Genes: SP70585_0117 or MetaCyc_GH4U_117_MONOMER

49. 10-Formyltetrahydrofolate:5'-phosphoribosyl-5-amino-4-imidazolecarboxamide formyltransferase (MNXR588_i), EC 2.1.2.3
   10-formyltetrahydrofolate(2-) + 5-amino-1-(5-phospho-D-ribosyl)imidazole-4-carboxamide(2-) <-> 5-formamido-1-(5-phospho-D-ribosyl)imidazole-4-carboxamide(2-) + (6S)-5,6,7,8-tetrahydrofolate  (intracellular)
   Genes: SP70585_0117 or SP70585_0115 or SP70585_1275 or MetaCyc_GH4U_117_MONOMER

50. 5-formaminoimidazole-4-carboxamide-1-beta-D-ribofuranosyl 5'-monophosphate synthetase (MNXR589_i), EC 6.3.4.-
   ATP + 5-amino-1-(5-phospho-D-ribosyl)imidazole-4-carboxamide(2-) + formate <-> 5-formamido-1-(5-phospho-D-ribosyl)imidazole-4-carboxamide(2-) + ADP + phosphate  (intracellular)
   Genes: SP70585_0117

51. 10-Formyltetrahydrofolate:5'-phosphoribosylglycinamide formyltransferase (MNXR2551_i), EC 2.1.2.2
   H(+) + N(2)-formyl-N(1)-(5-phospho-D-ribosyl)glycinamide(2-) + (6S)-5,6,7,8-tetrahydrofolate <-> 10-formyltetrahydrofolate(2-) + N(1)-(5-phospho-D-ribosyl)glycinamide(1-)  (intracellular)
   Genes: SP70585_0115 or SP70585_0117 or SP70585_1275 or MetaCyc_GH4U_115_MONOMER

52. 5-Phospho-D-ribosylamine:glycine ligase (ADP-forming) (MNXR4421_i), EC 6.3.4.13
   H(+) + N(1)-(5-phospho-D-ribosyl)glycinamide(1-) + ADP + phosphate <-> glycine + ATP + 5-phosphonato-D-ribosylaminium(1-)  (intracellular)
   Genes: SP70585_0118 or MetaCyc_GH4U_118_MONOMER

53. 5-Formiminotetrahydrofolate:glycine N-formiminotransferase (MNXR6198_i), EC 2.1.2.4
   glycine + 5-formimidoyltetrahydrofolate(2-) <-> N-formimidoylglycine zwitterion + (6S)-5,6,7,8-tetrahydrofolate  (intracellular)
   Genes: MetaCyc_GH4U_2153_MONOMER

54. 5'-Inosinate phosphoribohydrolase (MNXR56494_i), EC 3.2.2.12
   hypoxanthine + D-ribose 5-phosphate <-> IMP(2-) + H2O  (intracellular)
   Genes: SP70585_0012

55. GMP:diphosphate 5-phospho-alpha-D-ribosyltransferase (MNXR55611_i), EC 2.4.2.22, 2.4.2.7, 2.4.2.8
   guanine + 5-phosphoribosyl diphosphate <-> diphosphate(3-) + GMP(3-)  (intracellular)
   Genes: SP70585_0012 or SP70585_1901 or SP70585_1618 or MetaCyc_GH4U_12_MONOMER

56. GTP diphosphohydrolase (diphosphate-forming) (MNXR3897_i), EC 3.5.4.25, 3.6.1.19, 3.6.1.55, 3.6.1.8, 3.6.1.9
   H2O + GTP <-> H(+) + diphosphate(3-) + GMP(3-)  (intracellular)
   Genes: SP70585_1935

57. XTP pyrophosphohydrolase (MNXR3896_i), EC 3.6.1.-, 3.6.1.19
   H(+) + diphosphate(3-) + 5'-xanthylate(2-) <-> XTP(3-) + H2O  (intracellular)
   Genes: SP70585_1935

58. 2'-Deoxyinosine-5'-triphosphate pyrophosphohydrolase (MNXR55792_i), EC 3.6.1.-, 3.6.1.19
   dITP + H2O <-> H(+) + diphosphate(3-) + dIMP  (intracellular)
   Genes: SP70585_1935

59. 1-(5'-Phosphoribosyl)-5-amino-4-imidazolecarboxamide:pyrophosphate phosphoribosyltransferase (MNXR54985_i), EC 2.4.2.7
   5-phosphoribosyl diphosphate + 5-amino-4-imidazolecarboxyamide <-> diphosphate(3-) + 5-amino-1-(5-phospho-D-ribosyl)imidazole-4-carboxamide(2-)  (intracellular)
   Genes: SP70585_1618

60. 1-(5'-Phosphoribosyl)-5-amino-4-(N-succinocarboxamide)-imidazole AMP-lyase (MNXR515_i), EC 4.3.2.2
   (2S)-2-[5-amino-1-(5-O-phosphonato-beta-D-ribosyl)imidazole-4-carboxamido]succinate <-> 5-amino-1-(5-phospho-D-ribosyl)imidazole-4-carboxamide(2-) + fumarate(2-)  (intracellular)
   Genes: SP70585_0123 or MetaCyc_GH4U_123_MONOMER

61. guanosine-3',5'-bis(diphosphate) 3'-diphosphohydrolase (MNXR55843_i), EC 3.1.7.2
   H(+) + guanosine 3',5'-bis(diphosphate) + H2O <-> diphosphate(3-) + GDP(2-)  (intracellular)
   Genes: MetaCyc_GH4U_1646_MONOMER

62. ATP:GDP phosphotransferase (MNXR55757_i), EC 2.7.4.6, 2.7.4.8
   H(+) + GTP + ADP <-> ATP + GDP(2-)  (intracellular)
   Genes: SP70585_2030 or SP70585_0936

63. GTP phosphohydrolase (MNXR55786_i), EC 3.6.1.15, 3.6.1.3, 3.6.1.5, 3.6.5.-, 3.6.5.1, 3.6.5.2, 3.6.5.3, 3.6.5.4, 3.6.5.5, 3.6.5.6, 3.6.5.n1
   H(+) + H2O + GTP <-> H(+) + GDP(2-) + phosphate  (intracellular)
   Genes: MetaCyc_GH4U_1125_MONOMER or MetaCyc_GH4U_1104_MONOMER

64. ATP diphosphate-lyase (cyclizing; 3',5'-cyclic-AMP-forming) (MNXR485_i), EC 4.6.1.1
   ATP <-> diphosphate(3-) + 3',5'-cyclic AMP(1-)  (intracellular)
   Genes: MetaCyc_GH4U_1141_MONOMER

65. R02141 (MNXR56288_i), EC 3.5.2.-
   H(+) + 4-ureido-5-imidazole carboxylate <-> 9H-xanthine + H2O  (intracellular)

66. (S)-Ureidoglycolate:NADP+ oxidoreductase (MNXR6856_i), EC 1.1.1.154
   H(+) + oxalurate + NADPH <-> (-)-ureidoglycolate + NADP(+)  (intracellular)

67. ATP:D-ribose-5-phosphate diphosphotransferase (MNXR55861_i), EC 2.7.6.1
   H(+) + AMP + 5-phosphoribosyl diphosphate <-> ATP + D-ribose 5-phosphate  (intracellular)
   Genes: SP70585_0087 or SP70585_1168 or MetaCyc_GH4U_87_MONOMER or MetaCyc_GH4U_1140_MONOMER

68. D-Ribose 1,5-phosphomutase (MNXR55844_i), EC 5.4.2.2, 5.4.2.7
   alpha-D-ribose 1-phosphate(2-) <-> D-ribose 5-phosphate  (intracellular)
   Genes: SP70585_0865 or SP70585_1536 or MetaCyc_GH4U_850_MONOMER

69. ADP-ribose ribophosphohydrolase (MNXR54983_i), EC 3.6.1.-, 3.6.1.13, 3.6.1.21, 3.6.1.53
   H2O + ADP-D-ribose <-> 2 H(+) + AMP + D-ribose 5-phosphate  (intracellular)
   Genes: SP70585_1030 or MetaCyc_GH4U_1010_MONOMER

70. 1-(5-Phosphoribosyl)-5-amino-4-carboxyimidazole:L-aspartate ligase (ADP-forming) (MNXR4425_i), EC 6.3.2.6
   H(+) + (2S)-2-[5-amino-1-(5-O-phosphonato-beta-D-ribosyl)imidazole-4-carboxamido]succinate + ADP + phosphate <-> ATP + L-aspartate(1-) + 5-amino-1-(5-phosphonato-D-ribosyl)imidazole-4-carboxylate  (intracellular)
   Genes: SP70585_0111 or MetaCyc_GH4U_111_MONOMER

71. 5-carboxyamino-1-(5-phospho-D-ribosyl)imidazole carboxymutase (MNXR591_i), EC 5.4.99.18
   5-amino-1-(5-phosphonato-D-ribosyl)imidazole-4-carboxylate <-> 5-carboxylatoamino-1-(5-O-phosphonato-D-ribosyl)imidazole(3-)  (intracellular)
   Genes: SP70585_0120 or MetaCyc_GH4U_120_MONOMER

72. ATP:ADP phosphatransferase (MNXR883_i), EC 2.4.2.12, 2.7.4.6, 3.6.4.10
   ATP + ADP <-> ATP + ADP  (intracellular)
   Genes: SP70585_2030 or SP70585_0936

73. ATP:AMP phosphotransferase (MNXR479_i), EC 2.7.4.3
   AMP + ATP <-> 2 ADP  (intracellular)
   Genes: SP70585_0286 or MetaCyc_GH4U_285_MONOMER

74. ATP:IDP phosphotransferase (MNXR55766_i), EC 2.7.4.6
   H(+) + ATP + IDP <-> ITP(3-) + ADP  (intracellular)
   Genes: SP70585_2030

75. Adenosine:phosphate alpha-D-ribosyltransferase (MNXR4522_i), EC 2.4.2.1, 2.4.2.28
   adenosine + phosphate <-> adenine + alpha-D-ribose 1-phosphate(2-)  (intracellular)
   Genes: SP70585_0868 or SP70585_0872 or MetaCyc_GH4U_853_MONOMER or MetaCyc_GH4U_856_MONOMER

76. Deoxyadenosine:orthophosphate ribosyltransferase (MNXR4523_i), EC 2.4.2.1, 2.4.2.4
   adenine + 2-deoxy-alpha-D-ribose 1-phosphate(2-) <-> 2'-deoxyadenosine + phosphate  (intracellular)
   Genes: SP70585_0868 or SP70585_0872

77. Adenosine ribohydrolase (MNXR56080_i), EC 3.2.2.1, 3.2.2.7, 3.2.2.8
   H2O + adenosine <-> adenine + beta-D-ribose  (intracellular)
   Genes: SP70585_0868 or SP70585_0872

78. guanosine:phosphate alpha-D-ribosyltransferase (MNXR4524_i), EC 2.4.2.1, 2.4.2.15
   guanine + alpha-D-ribose 1-phosphate(2-) <-> guanosine + phosphate  (intracellular)
   Genes: SP70585_0868 or SP70585_0872 or MetaCyc_GH4U_853_MONOMER or MetaCyc_GH4U_856_MONOMER

79. ATP:dIDP phosphotransferase (MNXR55758_i), EC 2.7.4.6
   dIDP + ATP <-> dITP + ADP  (intracellular)
   Genes: SP70585_2030

80. guanosine 3'-diphosphate 5'-triphosphate 5'-phosphohydrolase (MNXR55609_i), EC 3.6.1.11, 3.6.1.40
   2 H(+) + guanosine 3',5'-bis(diphosphate) + phosphate <-> H(+) + guanosine 3'-diphosphate 5'-triphosphate + H2O  (intracellular)

81. ATP:GTP 3'-diphosphotransferase (MNXR55610_i), EC 2.7.6.5
   H(+) + AMP + guanosine 3'-diphosphate 5'-triphosphate <-> ATP + GTP  (intracellular)
   Genes: SP70585_1170 or SP70585_1686 or MetaCyc_GH4U_1142_MONOMER

82. ATP phosphohydrolase (MNXR892_i), EC 3.6.3.6
   H2O + ATP <-> H(+) + ADP + phosphate  (intracellular)
   Genes: MetaCyc_GH4U_357_MONOMER

83. Carbamoyl-phosphate:oxamate carbamoyltransferase (MNXR4001_i), EC 2.1.3.5
   oxalurate + phosphate <-> carbamoyl phosphate(2-) + oxamate  (intracellular)